Cysteine and methionine metabolism in Clostridioides difficile BI1
Subsystem of 699034.5 (emmamglass/PATHGENN), a genome-scale metabolic model of Clostridioides difficile BI1. It holds 27 reactions and 42 genes.
The model file names no subsystems; reactions are grouped by the subsystem or pathway that their identifiers have in BiGG, VMH, KEGG or MetaCyc, so a group may be only a fragment of its pathway.
Identifiers like cdf:CD630_18260 are KEGG genes, often of other species, which seem to stand in for this genome's matching genes.

- Succinyl-CoA + L-Homoserine → O-Succinyl-L-homoserine + CoA in the cytosol. Homoserine O-Succinyltransferase (EC 2.3.1.46), encoded by cdf:CD630_18260.
- Acetyl-CoA + L-Homoserine → O-Acetyl-L-homoserine + CoA in the cytosol. Acetyl-CoA:L-homoserine O-acetyltransferase (EC 2.3.1.31), encoded by cdf:CD630_18260.
- H2S + O-Acetyl-L-homoserine → Acetate + Homocysteine in the cytosol. O-Acetyl-L-Homoserine:Hydrogen Sulfide S-(3-Amino-3-Carboxypropyl)Transferase (EC 2.5.1.49, 4.2.99.10), encoded by cdf:CD630_18250.
- Homocysteine + 5-Methyltetrahydrofolate ⇌ L-Methionine + Tetrahydrofolate in the cytosol. 5-Methyltetrahydrofolate:L-homocysteine S-methyltransferase (EC 2.1.1.13), encoded by cdc:CD196_3388 or eel:EUBELI_01383.
- H2O + ATP + L-Methionine → Phosphate + PPi + S-Adenosyl-L-methionine + H+ in the cytosol. Methionine Adenosyltransferase (EC 2.5.1.6), encoded by cdf:CD630_01300.
- DNA cytosine + S-Adenosyl-L-methionine ⇌ DNA 5-methylcytosine + S-Adenosyl-homocysteine + H+ in the cytosol. DNA (cytosine-5-)-methyltransferase (EC 2.1.1.37), encoded by kan:IMCC3317_00230 or dsw:QR90_05065 or rto:RTO_14860 or hpe:HPELS_00265 or bgx:ESN35_06080 or sgq:SGLAD_v1c04160 or kge:TQ33_0755.
- H2O + S-Adenosyl-homocysteine ⇌ S-Ribosylhomocysteine + Adenine in the cytosol. S-Adenosyl-L-homocysteine homocysteinylribohydrolase (EC 3.2.2.9), encoded by cdc:CD196_2447.
- 5-Methylthioadenosine + H2O ⇌ 5-Methylthio-D-ribose + Adenine in the cytosol. 5'-methylthioadenosine nucleosidase (EC 3.2.2.16, 3.2.2.9), encoded by cdc:CD196_2447.
- S-Ribosylhomocysteine → N-(3-Oxododecanoyl)homoserine lactone + Homocysteine in the cytosol. S-(5-deoxy-D-ribos-5-yl)-L-homocysteine homocysteine-lyase[(4S)-4,5-dihydroxypentan-2,3-dione-forming] (EC 4.4.1.21), encoded by cdf:CD630_35980.
- H2O + S-Adenosyl-homocysteine ⇌ Homocysteine + Adenosine in the cytosol. ADENOSYLHOMOCYSTEINASE-RXN (EC 3.3.1.1), encoded by prg:RB151_009590.
- S-Adenosyl-L-methionine + H+ → S-Adenosylmethioninamine + CO2 in the cytosol. Adenosylmethionine Decarboxylase (EC 4.1.1.50), encoded by cdf:CD630_08890.
- Putrescine + S-Adenosylmethioninamine ⇌ Spermidine + H+ + 5-Methylthioadenosine in the cytosol. Putrescine Aminopropyltransferase (EC 2.5.1.16), encoded by cdf:CD630_08900.
- Spermine + H+ + 5-Methylthioadenosine ⇌ Spermidine + S-Adenosylmethioninamine in the cytosol. S-Adenosylmethioninamine:Spermidine 3-Aminopropyltransferase (EC 2.5.1.16, 2.5.1.22), encoded by cdf:CD630_08900.
- H2O + L-Methionine → MTTL + NH3 + 2-Oxobutyrate in the cytosol. L-Methionine methanethiol-lyase (deaminating) (EC 4.4.1.11), encoded by cbi:CLJ_B0032 or cdc:CD196_3369 or cdf:CD630_35770.
- 4-methylthio 2-oxobutyrate + L-Glutamate ⇌ 2-Oxoglutarate + L-Methionine in the cytosol. 2-keto-4-methylthiobutyrate transamination (EC 2.6.1.5, 2.6.1.57), encoded by cdc:CD196_2223 or mdv:C5Q96_00430.
- L-Cysteate + 2-Oxoglutarate ⇌ 3-Sulfopyruvate + L-Glutamate in the cytosol. L-Cysteate:2-oxoglutarate aminotransferase (EC 2.6.1.1), encoded by pdc:CDIF630_03092 or cdf:CD630_13390 or cdf:CD630_01070.
- 3-Sulfinoalanine + 2-Oxoglutarate ⇌ 3-Sulfinopyruvate + L-Glutamate in the cytosol. 3-Sulfino-L-Alanine:2-Oxoglutarate Aminotransferase (EC 2.6.1.1), encoded by pdc:CDIF630_03092 or cdf:CD630_13390 or cdf:CD630_01070.
- L-Glutamate + Mercaptopyruvate ⇌ 2-Oxoglutarate + L-Cysteine in the cytosol. CGT (EC 2.6.1.1, 2.6.1.3), encoded by pdc:CDIF630_03092 or cdf:CD630_13390 or cdf:CD630_01070.
- H2O + L-Cysteine → NH3 + Pyruvate + H+ + H2S in the cytosol. L-Cysteine Hydrogen-Sulfide-Lyase (Deaminating; Pyruvate-Forming) (EC 4.1.99.1, 4.4.1.1, 4.4.1.28), encoded by cdc:CD196_1806 or cdc:CD196_2575 or cdc:CD196_3217 or cdc:CD196_2537 or mvu:Metvu_0638 or fpe:Ferpe_0257 or cdc:CD196_2817 or cdc:CD196_2330.
- L-Cystine + H2O ⇌ Thiocysteine + NH3 + Pyruvate in the cytosol. L-Cystine L-Cysteine-Lyase (Deaminating) (EC 4.4.1.1, 4.4.1.8), encoded by cdc:CD196_1806 or cdc:CD196_2575 or cdc:CD196_3217 or cdc:CD196_2537 or fpe:Ferpe_0257 or cdc:CD196_2817 or cdc:CD196_2330.
- Sulfite + Mercaptopyruvate ⇌ Pyruvate + H2S2O3 in the cytosol. 3-Mercaptopyruvate:cyanide sulfurtransferase (EC 2.8.1.2), encoded by cdf:CD630_15350.
- H2S + O-Acetyl-L-serine → Acetate + L-Cysteine in the cytosol. Cysteine Synthase (EC 2.5.1.47, 2.5.1.65), encoded by cdf:CD630_16650 or pfla:Pflav_073950 or cdf:CD630_15940.
- Acetyl-CoA + L-Serine ⇌ CoA + O-Acetyl-L-serine in the cytosol. Serine Acetyltransferase (EC 2.3.1.30), encoded by bsym:CIT39_05030 or cdf:CD630_15950.
- (2R)-2-azaniumyl-4-{[(2R)-2-azaniumyl-2-carboxylatoethyl]sulfanyl}butanoate + H2O → Homocysteine + NH3 + Pyruvate in the cytosol. Beta-cystathionase (EC 4.4.1.8), encoded by cdc:CD196_1806 or cdc:CD196_2575 or cdc:CD196_3217 or cdc:CD196_2537 or fpe:Ferpe_0257 or cdc:CD196_2817 or cdc:CD196_2330.
- L-Serine ⇌ Dehydroalanine + H2O in the cytosol. L-Serine hydro-lyase (deaminating) (EC 4.3.1.17), encoded by cdf:CD630_32220.
- 3-Mercaptolactate + NAD ⇌ Mercaptopyruvate + NADH + H+ in the cytosol. 3-Mercaptolactate:NAD+ oxidoreductase (EC 1.1.1.27), encoded by cdc:CD196_2027.
- 3-Sulfinoalanine + H+ ⇌ Sulfur dioxide + L-Alanine in the cytosol. 3-Sulfino-L-alanine 4-carboxy-lyase (EC 4.1.1.12), encoded by cdc:CD196_2360.